Fatty acid biosynthesis - Streptococcus dysgalactiae subsp. equisimilis GGS_124
KEGG pathway sds00061
Organism: Streptococcus dysgalactiae subsp. equisimilis GGS_124 (Prokaryotes > Bacteria > Bacilli > Streptococcus)
Projected from a reference pathway through KEGG orthologs, so not all of it need apply to this organism.
Class: Metabolism > Lipid metabolism

Fatty acid biosynthesis, elongation (module M00083, complete in this genome)
Step 1: Acetyl-[acyl-carrier protein] + Malonyl-[acyl-carrier protein] => Acetoacetyl-[acp]. Acetyl-[acyl-carrier protein] + Malonyl-[acyl-carrier protein] <=> Acetoacetyl-[acp] + CO2 + Acyl-carrier protein (R04355, EC 2.3.1.179). Catalysed by 3-oxoacyl-[acyl-carrier-protein] synthase II: fabF (SDEG_1817).
Step 2: Acetoacetyl-[acp] <=> (3R)-3-Hydroxybutanoyl-[acyl-carrier protein]. (3R)-3-Hydroxybutanoyl-[acyl-carrier protein] + NADP+ <=> Acetoacetyl-[acp] + NADPH + H+ (R04533, EC 1.1.1.100). Catalysed by 3-oxoacyl-[acyl-carrier protein] reductase: SDEG_0480, fabG (SDEG_1818).
Step 3: (3R)-3-Hydroxybutanoyl-[acyl-carrier protein] <=> But-2-enoyl-[acyl-carrier protein]. (3R)-3-Hydroxybutanoyl-[acyl-carrier protein] <=> But-2-enoyl-[acyl-carrier protein] + H2O (R04428, EC 4.2.1.59). Catalysed by 3-hydroxyacyl-[acyl-carrier-protein] dehydratase: fabZ (SDEG_1815).
Step 4: But-2-enoyl-[acyl-carrier protein] <=> Butyryl-[acp]. Butyryl-[acp] + NAD+ <=> But-2-enoyl-[acyl-carrier protein] + NADH + H+ (R04429, EC 1.3.1.9). Catalysed by enoyl-[acyl-carrier protein] reductase II: SDEG_1596, fabK (SDEG_1820).
Step 5: Butyryl-[acp] + Malonyl-[acyl-carrier protein] => 3-Oxohexanoyl-[acp]. Butyryl-[acp] + Malonyl-[acyl-carrier protein] <=> 3-Oxohexanoyl-[acp] + CO2 + Acyl-carrier protein (R04952, EC 2.3.1.179). Catalysed by 3-oxoacyl-[acyl-carrier-protein] synthase II: fabF.
Step 6: 3-Oxohexanoyl-[acp] <=> (3R)-3-Hydroxyhexanoyl-[acyl-carrier protein]. (3R)-3-Hydroxyhexanoyl-[acyl-carrier protein] + NADP+ <=> 3-Oxohexanoyl-[acp] + NADPH + H+ (R04953, EC 1.1.1.100). Catalysed by 3-oxoacyl-[acyl-carrier protein] reductase: SDEG_0480, fabG.
Step 7: (3R)-3-Hydroxyhexanoyl-[acyl-carrier protein] <=> trans-Hex-2-enoyl-[acp]. (3R)-3-Hydroxyhexanoyl-[acyl-carrier protein] <=> trans-Hex-2-enoyl-[acp] + H2O (R04954, EC 4.2.1.59). Catalysed by 3-hydroxyacyl-[acyl-carrier-protein] dehydratase: fabZ.
Step 8: trans-Hex-2-enoyl-[acp] <=> Hexanoyl-[acp]. Hexanoyl-[acp] + NAD+ <=> trans-Hex-2-enoyl-[acp] + NADH + H+ (R04955, EC 1.3.1.9). Catalysed by enoyl-[acyl-carrier protein] reductase II: SDEG_1596, fabK.
Step 9: Hexanoyl-[acp] + Malonyl-[acyl-carrier protein] => 3-Oxooctanoyl-[acp]. Hexanoyl-[acp] + Malonyl-[acyl-carrier protein] <=> 3-Oxooctanoyl-[acp] + CO2 + Acyl-carrier protein (R04957, EC 2.3.1.179). Catalysed by 3-oxoacyl-[acyl-carrier-protein] synthase II: fabF.
Step 10: 3-Oxooctanoyl-[acp] <=> (3R)-3-Hydroxyoctanoyl-[acyl-carrier protein]. (3R)-3-Hydroxyoctanoyl-[acyl-carrier protein] + NADP+ <=> 3-Oxooctanoyl-[acp] + NADPH + H+ (R04536, EC 1.1.1.100). Catalysed by 3-oxoacyl-[acyl-carrier protein] reductase: SDEG_0480, fabG.
Step 11: (3R)-3-Hydroxyoctanoyl-[acyl-carrier protein] <=> trans-Oct-2-enoyl-[acp]. (3R)-3-Hydroxyoctanoyl-[acyl-carrier protein] <=> trans-Oct-2-enoyl-[acp] + H2O (R04537, EC 4.2.1.59). Catalysed by 3-hydroxyacyl-[acyl-carrier-protein] dehydratase: fabZ.
Step 12: trans-Oct-2-enoyl-[acp] <=> Octanoyl-[acp]. Octanoyl-[acp] + NAD+ <=> trans-Oct-2-enoyl-[acp] + NADH + H+ (R04958, EC 1.3.1.9). Catalysed by enoyl-[acyl-carrier protein] reductase II: SDEG_1596, fabK.
Step 13: Octanoyl-[acp] + Malonyl-[acyl-carrier protein] => 3-Oxodecanoyl-[acp]. Octanoyl-[acp] + Malonyl-[acyl-carrier protein] <=> 3-Oxodecanoyl-[acp] + CO2 + Acyl-carrier protein (R04960, EC 2.3.1.179). Catalysed by 3-oxoacyl-[acyl-carrier-protein] synthase II: fabF.
Step 14: 3-Oxodecanoyl-[acp] <=> (3R)-3-Hydroxydecanoyl-[acyl-carrier protein]. (3R)-3-Hydroxydecanoyl-[acyl-carrier protein] + NADP+ <=> 3-Oxodecanoyl-[acp] + NADPH (R04534, EC 1.1.1.100). Catalysed by 3-oxoacyl-[acyl-carrier protein] reductase: SDEG_0480, fabG.
Step 15: (3R)-3-Hydroxydecanoyl-[acyl-carrier protein] <=> trans-Dec-2-enoyl-[acp]. (3R)-3-Hydroxydecanoyl-[acyl-carrier protein] <=> trans-Dec-2-enoyl-[acp] + H2O (R04535, EC 4.2.1.59). Catalysed by 3-hydroxyacyl-[acyl-carrier-protein] dehydratase: fabZ.
Step 16: trans-Dec-2-enoyl-[acp] <=> Decanoyl-[acp]. Decanoyl-[acp] + NAD+ <=> trans-Dec-2-enoyl-[acp] + NADH + H+ (R04961, EC 1.3.1.9). Catalysed by enoyl-[acyl-carrier protein] reductase II: SDEG_1596, fabK.
Step 17: Decanoyl-[acp] + Malonyl-[acyl-carrier protein] => 3-Oxododecanoyl-[acp]. Decanoyl-[acp] + Malonyl-[acyl-carrier protein] <=> 3-Oxododecanoyl-[acp] + CO2 + Acyl-carrier protein (R04963, EC 2.3.1.179). Catalysed by 3-oxoacyl-[acyl-carrier-protein] synthase II: fabF.
Step 18: 3-Oxododecanoyl-[acp] <=> (3R)-3-Hydroxydodecanoyl-[acyl-carrier protein]. (3R)-3-Hydroxydodecanoyl-[acyl-carrier protein] + NADP+ <=> 3-Oxododecanoyl-[acp] + NADPH + H+ (R04964, EC 1.1.1.100). Catalysed by 3-oxoacyl-[acyl-carrier protein] reductase: SDEG_0480, fabG.
Step 19: (3R)-3-Hydroxydodecanoyl-[acyl-carrier protein] <=> trans-Dodec-2-enoyl-[acp]. (3R)-3-Hydroxydodecanoyl-[acyl-carrier protein] <=> trans-Dodec-2-enoyl-[acp] + H2O (R04965, EC 4.2.1.59). Catalysed by 3-hydroxyacyl-[acyl-carrier-protein] dehydratase: fabZ.
Step 20: trans-Dodec-2-enoyl-[acp] <=> Dodecanoyl-[acyl-carrier protein]. Dodecanoyl-[acyl-carrier protein] + NAD+ <=> trans-Dodec-2-enoyl-[acp] + NADH + H+ (R04724, EC 1.3.1.9). Catalysed by enoyl-[acyl-carrier protein] reductase II: SDEG_1596, fabK.
Step 21: Dodecanoyl-[acyl-carrier protein] + Malonyl-[acyl-carrier protein] => 3-Oxotetradecanoyl-[acp]. Dodecanoyl-[acyl-carrier protein] + Malonyl-[acyl-carrier protein] <=> 3-Oxotetradecanoyl-[acp] + CO2 + Acyl-carrier protein (R04726, EC 2.3.1.179). Catalysed by 3-oxoacyl-[acyl-carrier-protein] synthase II: fabF.
Step 22: 3-Oxotetradecanoyl-[acp] <=> (3R)-3-Hydroxytetradecanoyl-[acyl-carrier protein]. (3R)-3-Hydroxytetradecanoyl-[acyl-carrier protein] + NADP+ <=> 3-Oxotetradecanoyl-[acp] + NADPH + H+ (R04566, EC 1.1.1.100). Catalysed by 3-oxoacyl-[acyl-carrier protein] reductase: SDEG_0480, fabG.
Step 23: (3R)-3-Hydroxytetradecanoyl-[acyl-carrier protein] <=> trans-Tetradec-2-enoyl-[acp]. (3R)-3-Hydroxytetradecanoyl-[acyl-carrier protein] <=> trans-Tetradec-2-enoyl-[acp] + H2O (R04568, EC 4.2.1.59). Catalysed by 3-hydroxyacyl-[acyl-carrier-protein] dehydratase: fabZ.
Step 24: trans-Tetradec-2-enoyl-[acp] <=> Tetradecanoyl-[acp]. Tetradecanoyl-[acp] + NAD+ <=> trans-Tetradec-2-enoyl-[acp] + NADH + H+ (R04966, EC 1.3.1.9). Catalysed by enoyl-[acyl-carrier protein] reductase II: SDEG_1596, fabK.
Step 25: Tetradecanoyl-[acp] + Malonyl-[acyl-carrier protein] => 3-Oxohexadecanoyl-[acp]. Tetradecanoyl-[acp] + Malonyl-[acyl-carrier protein] <=> 3-Oxohexadecanoyl-[acp] + CO2 + Acyl-carrier protein (R04968, EC 2.3.1.179). Catalysed by 3-oxoacyl-[acyl-carrier-protein] synthase II: fabF.
Step 26: 3-Oxohexadecanoyl-[acp] <=> (3R)-3-Hydroxypalmitoyl-[acyl-carrier protein]. (3R)-3-Hydroxypalmitoyl-[acyl-carrier protein] + NADP+ <=> 3-Oxohexadecanoyl-[acp] + NADPH + H+ (R04543, EC 1.1.1.100). Catalysed by 3-oxoacyl-[acyl-carrier protein] reductase: SDEG_0480, fabG.
Step 27: (3R)-3-Hydroxypalmitoyl-[acyl-carrier protein] <=> trans-Hexadec-2-enoyl-[acp]. (3R)-3-Hydroxypalmitoyl-[acyl-carrier protein] <=> trans-Hexadec-2-enoyl-[acp] + H2O (R04544, EC 4.2.1.59). Catalysed by 3-hydroxyacyl-[acyl-carrier-protein] dehydratase: fabZ.
Step 28: trans-Hexadec-2-enoyl-[acp] <=> Hexadecanoyl-[acp]. Hexadecanoyl-[acp] + NAD+ <=> trans-Hexadec-2-enoyl-[acp] + NADH + H+ (R04969, EC 1.3.1.9). Catalysed by enoyl-[acyl-carrier protein] reductase II: SDEG_1596, fabK.

Fatty acid biosynthesis, initiation (module M00082, complete in this genome)
Step 1: Acetyl-CoA <=> Malonyl-CoA. ATP + Acetyl-CoA + HCO3- <=> ADP + Orthophosphate + Malonyl-CoA (R00742, EC 6.4.1.2). Catalysed by acetyl-CoA carboxylase, biotin carboxylase subunit: accC (SDEG_1814); acetyl-CoA carboxylase carboxyl transferase subunit alpha: accD (SDEG_1812); acetyl-CoA carboxylase carboxyl transferase subunit beta: accA (SDEG_1813); acetyl-CoA carboxylase biotin carboxyl carrier protein: accB (SDEG_1816).
Step 2: Malonyl-CoA => Malonyl-[acyl-carrier protein]. Malonyl-CoA + Acyl-carrier protein <=> CoA + Malonyl-[acyl-carrier protein] (R01626, EC 2.3.1.39). Catalysed by [acyl-carrier-protein] S-malonyltransferase: fabD (SDEG_1819).
Step 3: From the substrate of step 1: Acetyl-CoA => Acetyl-[acyl-carrier protein]. Reaction R01624. No gene is listed for this step.
Step 4: Acetyl-[acyl-carrier protein] + Malonyl-[acyl-carrier protein] => Acetoacetyl-[acp]. Reaction R04355 (fabF), as in step 1 of module M00083.
Alternative to steps 3-4: Acetyl-CoA + Malonyl-[acyl-carrier protein] => Acetoacetyl-[acp]. Acetyl-CoA + Malonyl-[acyl-carrier protein] <=> Acetoacetyl-[acp] + CoA + CO2 (R10707, EC 2.3.1.180). Catalysed by 3-oxoacyl-[acyl-carrier-protein] synthase III: fabH (SDEG_1822).

Further reactions
Acyl-[acyl-carrier protein] + Malonyl-[acyl-carrier protein] => 3-Oxoacyl-[acyl-carrier protein]. Acyl-[acyl-carrier protein] + Malonyl-[acyl-carrier protein] <=> 3-Oxoacyl-[acyl-carrier protein] + CO2 + Acyl-carrier protein (R02768, EC 2.3.1.179). Catalysed by 3-oxoacyl-[acyl-carrier-protein] synthase II: fabF.
3-Oxoacyl-[acyl-carrier protein] <=> (3R)-3-Hydroxyacyl-[acyl-carrier protein]. (3R)-3-Hydroxyacyl-[acyl-carrier protein] + NADP+ <=> 3-Oxoacyl-[acyl-carrier protein] + NADPH + H+ (R02767, EC 1.1.1.100). Catalysed by 3-oxoacyl-[acyl-carrier protein] reductase: SDEG_0480, fabG.
(3R)-3-Hydroxyacyl-[acyl-carrier protein] <=> trans-2,3-Dehydroacyl-[acyl-carrier protein]. (3R)-3-Hydroxyacyl-[acyl-carrier protein] <=> trans-2,3-Dehydroacyl-[acyl-carrier protein] + H2O (R10208, EC 4.2.1.59). Catalysed by 3-hydroxyacyl-[acyl-carrier-protein] dehydratase: fabZ.
trans-2,3-Dehydroacyl-[acyl-carrier protein] <=> Acyl-[acyl-carrier protein]. Acyl-[acyl-carrier protein] + NAD+ <=> trans-2,3-Dehydroacyl-[acyl-carrier protein] + NADH + H+ (R01403, EC 1.3.1.9). Catalysed by enoyl-[acyl-carrier protein] reductase II: SDEG_1596, fabK.
Hexadecanoyl-[acp] + Malonyl-[acyl-carrier protein] => 3-Oxostearoyl-[acp]. Hexadecanoyl-[acp] + Malonyl-[acyl-carrier protein] <=> 3-Oxostearoyl-[acp] + Acyl-carrier protein + CO2 (R07762, EC 2.3.1.179). Catalysed by 3-oxoacyl-[acyl-carrier-protein] synthase II: fabF.
3-Oxostearoyl-[acp] <=> (3R)-3-Hydroxyoctadecanoyl-[acyl-carrier protein]. 3-Oxostearoyl-[acp] + NADPH + H+ <=> (3R)-3-Hydroxyoctadecanoyl-[acyl-carrier protein] + NADP+ (R07763, EC 1.1.1.100). Catalysed by 3-oxoacyl-[acyl-carrier protein] reductase: SDEG_0480, fabG.
(3R)-3-Hydroxyoctadecanoyl-[acyl-carrier protein] <=> (2E)-Octadecenoyl-[acp]. (3R)-3-Hydroxyoctadecanoyl-[acyl-carrier protein] <=> (2E)-Octadecenoyl-[acp] + H2O (R07764, EC 2.3.1.-, 4.2.1.-). Catalysed by 3-hydroxyacyl-[acyl-carrier-protein] dehydratase: fabZ.
(2E)-Octadecenoyl-[acp] <=> Octadecanoyl-[acyl-carrier protein]. (2E)-Octadecenoyl-[acp] + NADH + H+ <=> Octadecanoyl-[acyl-carrier protein] + NAD+ (R07765, EC 1.3.1.9). Catalysed by enoyl-[acyl-carrier protein] reductase II: SDEG_1596, fabK.
trans-Dec-2-enoyl-[acp] <=> cis-Dec-3-enoyl-[acp] (R07639, EC 5.3.3.14). Catalysed by trans-2-decenoyl-[acyl-carrier protein] isomerase: phaB (SDEG_1824).

Other genes on the map
acpP.1 (SDEG_0042): acyl carrier protein [K02078]
acpC (SDEG_1821): acyl carrier protein [K02078]

Modules complete in this genome
Fatty acid biosynthesis, initiation (M00082)
Fatty acid biosynthesis, elongation (M00083)
